Lactobacillus salivarius cp400 (Tjmoutinho/Lactobacillus): Glycine, serine and threonine metabolism
Organism: Ligilactobacillus salivarius cp400
17 reactions and 20 genes.
The model file names no subsystems; reactions are grouped by the subsystem or pathway that their identifiers have in BiGG, VMH, KEGG or MetaCyc, so a group may be only a fragment of its pathway.

1. ATP:L-aspartate 4-phosphotransferase (rxn00337_c), EC 2.7.2.4
   ATP + L-Aspartate <-> ADP + 4-Phospho-L-aspartate  (cytosol)
   Genes: 1273133_._3_._peg_._687

2. L-Aspartate-4-semialdehyde:NADP+ oxidoreductase (phosphorylating) (rxn01643_c), EC 1.2.1.11
   NADPH + H+ + 4-Phospho-L-aspartate -> NADP + Phosphate + L-Aspartate4-semialdehyde  (cytosol)
   Genes: 1273133_._3_._peg_._893 or 1273133_._3_._peg_._893

3. L-Homoserine:NAD+ oxidoreductase (rxn01301_c), EC 1.1.1.3
   NAD + L-Homoserine <-> NADH + H+ + L-Aspartate4-semialdehyde  (cytosol)
   Genes: 1273133_._3_._peg_._973 or 1273133_._3_._peg_._973

4. L-Homoserine:NADP+ oxidoreductase (rxn01302_c), EC 1.1.1.3
   NADP + L-Homoserine <-> NADPH + H+ + L-Aspartate4-semialdehyde  (cytosol)
   Genes: 1273133_._3_._peg_._973 or 1273133_._3_._peg_._973

5. ATP:(R)-glycerate 3-phosphotransferase (rxn01102_c), EC 2.7.1.31
   ATP + Glycerate <-> ADP + H+ + 3-Phosphoglycerate  (cytosol)
   Genes: 1273133_._3_._peg_._1222 or 1273133_._3_._peg_._445

6. 3-Phospho-D-glycerate:NAD+ 2-oxidoreductase (rxn01101_c), EC 1.1.1.95
   NAD + 3-Phosphoglycerate <-> NADH + H+ + 3-Phosphonooxypyruvate  (cytosol)
   Genes: 1273133_._3_._peg_._216 or 1273133_._3_._peg_._728

7. 3-Phosphoserine:2-oxoglutarate aminotransferase (rxn02914_c), EC 2.6.1.52
   2-Oxoglutarate + phosphoserine <-> L-Glutamate + 3-Phosphonooxypyruvate  (cytosol)
   Genes: 1273133_._3_._peg_._217

8. ATP:L-homoserine O-phosphotransferase (rxn01300_c), EC 2.7.1.39
   ATP + L-Homoserine <-> ADP + H+ + O-Phospho-L-homoserine  (cytosol)
   Genes: 1273133_._3_._peg_._972

9. O-phospho-L-homoserine phosphate-lyase (adding water;L-threonine-forming) (rxn01069_c), EC 4.2.3.1, 4.2.99.2
   H2O + O-Phospho-L-homoserine -> Phosphate + L-Threonine  (cytosol)
   Genes: 1273133_._3_._peg_._975

10. L-Arginine:glycine amidinotransferase (rxn00404_c), EC 2.1.4.1
   Glycine + L-Arginine <-> Ornithine + Glycocyamine  (cytosol)
   Genes: 1273133_._3_._peg_._1151

11. rxn12191 (rxn12191_c), EC 1.1.1.-, 1.1.1.1
   NADP + Choline <-> NADPH + H+ + Betaine aldehyde  (cytosol)
   Genes: 1273133_._3_._peg_._1213 or 1273133_._3_._peg_._1393 or 1273133_._3_._peg_._29

12. choline dehydrogenase (rxn10770_c), EC 1.1.1.1
   NAD + Choline <-> NADH + H+ + Betaine aldehyde  (cytosol)
   Genes: 1273133_._3_._peg_._1213 or 1273133_._3_._peg_._1393 or 1273133_._3_._peg_._29

13. L-cystathionine cysteine-lyase (deaminating; 2-oxobutanoate-forming) (rxn00742_c), EC 4.4.1.1
   H2O + Cystathionine -> NH3 + L-Cysteine + 2-Oxobutyrate  (cytosol)
   Genes: 1273133_._3_._peg_._921

14. L-serine hydro-lyase (adding hydrogen sulfide, L-cysteine-forming) (rxn05909_c), EC 4.2.1.22
   L-Serine + H+ + H2S <-> H2O + L-Cysteine  (cytosol)
   Genes: 1273133_._3_._peg_._920

15. L-serine ammonia-lyase (rxn00165_c), EC 4.2.1.13, 4.3.1.17, 4.3.1.19
   L-Serine -> NH3 + Pyruvate  (cytosol)
   Genes: 1273133_._3_._peg_._1166 and 1273133_._3_._peg_._1167

16. 5,10-Methylenetetrahydrofolate:glycine hydroxymethyltransferase (rxn00692_c), EC 2.1.2.1
   H2O + Glycine + 5-10-Methylenetetrahydrofolate <-> L-Serine + Tetrahydrofolate  (cytosol)
   Genes: 1273133_._3_._peg_._1829

17. S-aminomethyldihydrolipoylprotein:(6S)-tetrahydrofolate aminomethyltransferase (ammonia-forming) (rxn06600_c), EC 2.1.2.10
   Tetrahydrofolate + S-Aminomethyldihydrolipoylprotein -> NH3 + 5-10-Methylenetetrahydrofolate + Dihydrolipolprotein  (cytosol)
   Genes: 1273133_._3_._peg_._1067